One subsystem of KBase model GCF_001514455.1, a genome-scale metabolic model of Serratia fonticola: 24 reactions and 47 genes.
The model file names no subsystems; reactions are grouped by the subsystem or pathway that their identifiers have in BiGG, VMH, KEGG or MetaCyc, so a group may be only a fragment of its pathway.

reaction | equation | compartment | EC | gene rule | PMID
ATP:oxaloacetate carboxy-lyase (transphosphorylating;phosphoenolpyruvate-forming) | ATP + Oxaloacetate → ADP + CO2 + Phosphoenolpyruvate | cytosol | 4.1.1.49 | AV650_RS04690 | -
ATP:pyruvate 2-O-phosphotransferase | ATP + Pyruvate ⇌ ADP + Phosphoenolpyruvate + H+ | cytosol | 2.7.1.40 | AV650_RS15930 and AV650_RS18435 | -
2-phospho-D-glycerate hydro-lyase (phosphoenolpyruvate-forming) | 2-Phospho-D-glycerate ⇌ H2O + Phosphoenolpyruvate | cytosol | 4.2.1.11 | AV650_RS07930 | -
Salicin 6-phosphate glucohydrolase | H2O + Salicin-6P → beta-D-Glucose 6-phosphate + Saligenin | cytosol | 3.2.1.86 | AV650_RS06070 or (AV650_RS01955 and AV650_RS02755 and AV650_RS17205 and AV650_RS16215) | -
beta-D-Glucose 6-phosphate ketol-isomerase | beta-D-Glucose 6-phosphate ⇌ D-fructose-6-phosphate | cytosol | 5.3.1.9 | AV650_RS00855 and AV650_RS27685 and AV650_RS26375 | -
ATP:beta-D-glucose 6-phosphotransferase | ATP + beta-D-Glucose ⇌ ADP + H+ + beta-D-Glucose 6-phosphate | cytosol | 2.7.1.1, 2.7.1.2 | AV650_RS22425 | -
alpha-D-Glucose 6-phosphate ketol-isomerase | D-glucose-6-phosphate ⇌ beta-D-Glucose 6-phosphate | cytosol | 5.1.3.15, 5.3.1.9 | AV650_RS00855 and AV650_RS26375 and AV650_RS27685 | -
D-Glyceraldehyde-3-phosphate:NAD+ oxidoreductase(phosphorylating) | NAD + Phosphate + Glyceraldehyde3-phosphate ⇌ NADH + H+ + 1,3-Bisphospho-D-glycerate | cytosol | 1.2.1.12, 1.2.1.59 | AV650_RS20045 and AV650_RS18190 | -
ATP:3-phospho-D-glycerate 1-phosphotransferase | ATP + 3-Phosphoglycerate ⇌ ADP + 1,3-Bisphospho-D-glycerate | cytosol | 2.7.2.3 | AV650_RS25165 | -
3-Phospho-D-glyceroyl phosphate phosphohydrolase | H2O + 1,3-Bisphospho-D-glycerate → Phosphate + H+ + 3-Phosphoglycerate | cytosol | 3.6.1.7 | AV650_RS13545 | -
2-Phospho-D-glycerate 2,3-phosphomutase | 2-Phospho-D-glycerate ⇌ 3-Phosphoglycerate | cytosol | 5.4.2.1, 5.4.2.11, 5.4.2.12 | (AV650_RS01300 and AV650_RS11375 and AV650_RS16790 and AV650_RS07245) or AV650_RS03605 | -
(S)-Lactate:NAD+ oxidoreductase | NAD + L-Lactate ⇌ NADH + Pyruvate + H+ | cytosol | 1.1.1.27 | AV650_RS26470 | -
pyruvate:thiamin diphosphate acetaldehydetransferase (decarboxylating) | Pyruvate + TPP + H+ → CO2 + 2-Hydroxyethyl-ThPP | cytosol | 1.2.4.1, 2.2.1.6, 4.1.1.1 | (AV650_RS22450 and AV650_RS09445) or (AV650_RS07560 and AV650_RS04165 and AV650_RS07555 and AV650_RS07485 and AV650_RS04160 and AV650_RS07490) or AV650_RS01575 or AV650_RS25610 | -
2-(alpha-Hydroxyethyl)thiamine diphosphate:lipoamide | Lipoamide + 2-Hydroxyethyl-ThPP ⇌ TPP + S-Acetyldihydrolipoamide | cytosol | 1.2.4.1 | AV650_RS25610 | -
rxn00544 | TPP + Acetaldehyde ⇌ 2-Hydroxyethyl-ThPP | cytosol | 4.1.1.1 | AV650_RS22450 and AV650_RS09445 | -
acetyl-CoA:enzyme N6-(dihydrolipoyl)lysine S-acetyltransferase | Acetyl-CoA + Dihydrolipoamide ⇌ CoA + S-Acetyldihydrolipoamide | cytosol | 2.3.1.12 | AV650_RS25605 | -
D-glyceraldehyde-3-phosphate aldose-ketose-isomerase | Glyceraldehyde3-phosphate ⇌ Glycerone-phosphate | cytosol | 5.3.1.1 | AV650_RS03880 | -
glycogen synthase (ADPGlc) | ADPglucose + glycogen(n-1) ⇌ ADP + Glycogen | cytosol | 2.4.1.21 | AV650_RS04555 | -
Arbutin 6-phosphate glucohydrolase | H2O + Arbutin-6P → Quinol + beta-D-Glucose 6-phosphate | cytosol | 3.2.1.86 | AV650_RS06070 or (AV650_RS01955 and AV650_RS02755 and AV650_RS17205 and AV650_RS16215) | -
Ethanol:NAD+ oxidoreductase | NAD + Ethanol ⇌ NADH + H+ + Acetaldehyde | cytosol | 1.1.1.1, 1.1.1.71 | AV650_RS27130 and AV650_RS23695 and AV650_RS18065 and AV650_RS00300 and AV650_RS26205 | -
Acetaldehyde:NAD+ oxidoreductase | H2O + NAD + Acetaldehyde → NADH + Acetate + 2 H+ | cytosol | 1.2.1.3, 1.2.1.5 | AV650_RS25280 and AV650_RS02595 | -
Acetate:CoA ligase (AMP-forming) | ATP + CoA + Acetate ⇌ PPi + AMP + Acetyl-CoA + H+ | cytosol | 6.2.1.1 | AV650_RS05305 | -
alpha-D-Glucose 1-phosphate 1,6-phosphomutase | Glucose-1-phosphate ⇌ D-glucose-6-phosphate | cytosol | 5.4.2.2, 5.4.2.5 | AV650_RS11100 | -
D-glucose 1-epimerase | D-Glucose ⇌ beta-D-Glucose | cytosol | 5.1.3.3 | AV650_RS11385 and AV650_RS24170 | -

Genes: AV650_RS04690, AV650_RS25610, AV650_RS22450, AV650_RS09445, AV650_RS15930, AV650_RS18435, AV650_RS06070, AV650_RS01955, AV650_RS02755, AV650_RS17205, AV650_RS16215, AV650_RS20045, AV650_RS18190, AV650_RS25280, AV650_RS02595, AV650_RS00855, AV650_RS27685, AV650_RS26375, AV650_RS26470, AV650_RS03880, AV650_RS04555, AV650_RS25605, AV650_RS22425, AV650_RS25165, AV650_RS01300, AV650_RS11375, AV650_RS16790, AV650_RS07245, AV650_RS03605, AV650_RS13545, AV650_RS27130, AV650_RS23695, AV650_RS18065, AV650_RS00300, AV650_RS26205, AV650_RS07560, AV650_RS04165, AV650_RS07555, AV650_RS07485, AV650_RS04160, AV650_RS07490, AV650_RS01575, AV650_RS07930, AV650_RS05305, AV650_RS11100, AV650_RS11385, AV650_RS24170

Subsystem: Glycolysis / Gluconeogenesis